Lactobacillus salivarius strain JCM 1044 (Tjmoutinho/Lactobacillus): Terpenoid backbone biosynthesis
Organism: Ligilactobacillus salivarius
8 reactions and 8 genes.
The model file names no subsystems; reactions are grouped by the subsystem or pathway that their identifiers have in BiGG, VMH, KEGG or MetaCyc, so a group may be only a fragment of its pathway.

1. ATP:(R)-mevalonate 5-phosphotransferase, EC 2.7.1.36
   ATP + Mevalonic acid <=> ADP + H+ + 5-phosphomevalonate  (cytosol)
   Genes: 1624__SBML_DOT5SBML_DOT__peg_._97 or 1624__SBML_DOT5SBML_DOT__peg_._774

2. ATP:(R)-5-phosphomevalonate phosphotransferase, EC 2.7.4.2
   ATP + H+ + 5-phosphomevalonate <=> ADP + 5-diphosphomevalonate  (cytosol)
   Genes: 1624__SBML_DOT5SBML_DOT__peg_._95

3. ATP:(R)-5-diphosphomevalonate carboxy-lyase (adding ATP; isopentenyl-diphosphate-forming), EC 4.1.1.33
   ATP + 5-diphosphomevalonate => ADP + Phosphate + CO2 + Isopentenyldiphosphate  (cytosol)
   Genes: 1624__SBML_DOT5SBML_DOT__peg_._96

4. Isopentenyl-diphosphate delta3-delta2-isomerase, EC 5.3.3.2
   Isopentenyldiphosphate <=> DMAPP  (cytosol)
   Genes: 1624__SBML_DOT5SBML_DOT__peg_._94

5. Dimethylallyl-diphosphate:isopentenyl-diphosphate, EC 2.5.1.1
   Isopentenyldiphosphate + DMAPP => PPi + H+ + Geranyldiphosphate  (cytosol)
   Genes: 1624__SBML_DOT5SBML_DOT__peg_._1648

6. Geranyl-diphosphate:isopentenyl-diphosphate geranyltrans-transferase, EC 2.5.1.10
   Isopentenyldiphosphate + Geranyldiphosphate => PPi + H+ + Farnesyldiphosphate  (cytosol)
   Genes: 1624__SBML_DOT5SBML_DOT__peg_._1648 or 1624__SBML_DOT5SBML_DOT__peg_._1648

7. Undecaprenyl diphosphate synthase, EC 2.5.1.31
   8 Isopentenyldiphosphate + Farnesyldiphosphate <=> 8 PPi + 8 H+ + Bactoprenyl diphosphate  (cytosol)
   Genes: 1624__SBML_DOT5SBML_DOT__peg_._1675

8. (R)-Mevalonate:NAD+ oxidoreductase (CoA-acetylating), EC 1.1.1.88
   2 NAD + CoA + Mevalonic acid <=> 2 NADH + 2 H+ + HMG-CoA  (cytosol)
   Genes: 1624__SBML_DOT5SBML_DOT__peg_._1453

Genes: 1624__SBML_DOT5SBML_DOT__peg_._94, 1624__SBML_DOT5SBML_DOT__peg_._96, 1624__SBML_DOT5SBML_DOT__peg_._97, 1624__SBML_DOT5SBML_DOT__peg_._774, 1624__SBML_DOT5SBML_DOT__peg_._1453, 1624__SBML_DOT5SBML_DOT__peg_._1648, 1624__SBML_DOT5SBML_DOT__peg_._95, 1624__SBML_DOT5SBML_DOT__peg_._1675